One subsystem of EMBL GEMs Bacillus megaterium NBRC 15308 ATCC 14581, a genome-scale metabolic model of Bacillus megaterium NBRC 15308 ATCC 14581: 3 reactions and 3 genes.
The model file names no subsystems; reactions are grouped by the subsystem or pathway that their identifiers have in BiGG, VMH, KEGG or MetaCyc, so a group may be only a fragment of its pathway.

1. 5 carboxymethyl 2 hydroxymuconate delta isomerase, EC 5.3.3.10
   5-Carboxymethyl-2-hydroxymuconate => 5-Carboxy-2-oxohept-3-enedioate  (cytosol)

2. 2-hydroxyhepta-2,4-diene-1,7-dioate isomerase
   2-Hydroxyhepta-2-4-dienedioate <=> 2-Oxohept-3-ene-1,7-dioate  (cytosol)
   Genes: EQG57_RS15375

3. 2-oxo-hept-3-ene-1,7-dioate hydratase, EC 4.2.1.-
   H2O + 2-Oxohept-3-ene-1,7-dioate => 2,4-Dihydroxyhept-2-enedioate  (cytosol)
   Genes: EQG57_RS18570 or EQG57_RS14490

Subsystem: Tyrosine metabolism